A KEGG organism pathway
Organism: Gimesia algae (Prokaryotes > Bacteria > Planctomycetota > Gimesia)
Genes are placed on KEGG's reference pathway by orthology. The organism may not use every step.
Only part of this genome's gene assignments is listed here. (part 1 of 5)

## Reaction sequence 1
1) Acetyl-[acyl-carrier protein] + Malonyl-[acyl-carrier protein] <=> Acetoacetyl-[acp]. Acetyl-[acyl-carrier protein] + Malonyl-[acyl-carrier protein] <=> Acetoacetyl-[acp] + CO2 + Acyl-carrier protein (R04355, EC 2.3.1.179). Catalysed by 3-oxoacyl-[acyl-carrier-protein] synthase II: fabF_1 (Pan161_09790), fabF_2 (Pan161_22770), fabF_3 (Pan161_22780), fabF_4 (Pan161_32610), fabF_5 (Pan161_39380), fabF_6 (Pan161_56020).
2) Acetoacetyl-[acp] <=> (3R)-3-Hydroxybutanoyl-[acyl-carrier protein]. (3R)-3-Hydroxybutanoyl-[acyl-carrier protein] + NADP+ <=> Acetoacetyl-[acp] + NADPH + H+ (R04533, EC 1.1.1.100). Catalysed by 3-oxoacyl-[acyl-carrier protein] reductase: fabG_5 (Pan161_21740), fabG_8 (Pan161_47020), fabG_10 (Pan161_55990), ycdF_1 (Pan161_56700).
3) (3R)-3-Hydroxybutanoyl-[acyl-carrier protein] <=> But-2-enoyl-[acyl-carrier protein]. (3R)-3-Hydroxybutanoyl-[acyl-carrier protein] <=> But-2-enoyl-[acyl-carrier protein] + H2O (R04428, EC 4.2.1.59). Catalysed by 3-hydroxyacyl-[acyl-carrier-protein] dehydratase: fabZ_1 (Pan161_03160), fabZ_2 (Pan161_39340), fabZ_3 (Pan161_55980), fabZ_4 (Pan161_56010).
4) But-2-enoyl-[acyl-carrier protein] <=> Butyryl-[acp]. Butyryl-[acp] + NAD+ <=> But-2-enoyl-[acyl-carrier protein] + NADH + H+ (R04429, EC 1.3.1.9). Catalysed by enoyl-[acyl-carrier protein] reductase I: fabI_1 (Pan161_09680), fabI_2 (Pan161_48060). Alternatively: Butyryl-[acp] + NADP+ <=> But-2-enoyl-[acyl-carrier protein] + NADPH + H+ (R04430, EC 1.3.1.10). Catalysed by enoyl-[acyl-carrier protein] reductase I: fabI_1, fabI_2.
5) Butyryl-[acp] + Malonyl-[acyl-carrier protein] <=> 3-Oxohexanoyl-[acp]. Butyryl-[acp] + Malonyl-[acyl-carrier protein] <=> 3-Oxohexanoyl-[acp] + CO2 + Acyl-carrier protein (R04952, EC 2.3.1.179). Catalysed by 3-oxoacyl-[acyl-carrier-protein] synthase II: fabF_1, fabF_2, fabF_3, fabF_4, fabF_5, fabF_6.
6) 3-Oxohexanoyl-[acp] <=> (3R)-3-Hydroxyhexanoyl-[acyl-carrier protein]. (3R)-3-Hydroxyhexanoyl-[acyl-carrier protein] + NADP+ <=> 3-Oxohexanoyl-[acp] + NADPH + H+ (R04953, EC 1.1.1.100). Catalysed by 3-oxoacyl-[acyl-carrier protein] reductase: fabG_5, fabG_8, fabG_10, ycdF_1.
7) (3R)-3-Hydroxyhexanoyl-[acyl-carrier protein] <=> trans-Hex-2-enoyl-[acp]. (3R)-3-Hydroxyhexanoyl-[acyl-carrier protein] <=> trans-Hex-2-enoyl-[acp] + H2O (R04954, EC 4.2.1.59). Catalysed by 3-hydroxyacyl-[acyl-carrier-protein] dehydratase: fabZ_1, fabZ_2, fabZ_3, fabZ_4.
8) trans-Hex-2-enoyl-[acp] <=> Hexanoyl-[acp]. Hexanoyl-[acp] + NAD+ <=> trans-Hex-2-enoyl-[acp] + NADH + H+ (R04955, EC 1.3.1.9). Catalysed by enoyl-[acyl-carrier protein] reductase I: fabI_1, fabI_2. Alternatively: Hexanoyl-[acp] + NADP+ <=> trans-Hex-2-enoyl-[acp] + NADPH + H+ (R04956, EC 1.3.1.10). Catalysed by enoyl-[acyl-carrier protein] reductase I: fabI_1, fabI_2.
9) Hexanoyl-[acp] + Malonyl-[acyl-carrier protein] <=> 3-Oxooctanoyl-[acp]. Hexanoyl-[acp] + Malonyl-[acyl-carrier protein] <=> 3-Oxooctanoyl-[acp] + CO2 + Acyl-carrier protein (R04957, EC 2.3.1.179). Catalysed by 3-oxoacyl-[acyl-carrier-protein] synthase II: fabF_1, fabF_2, fabF_3, fabF_4, fabF_5, fabF_6.
10) 3-Oxooctanoyl-[acp] <=> (3R)-3-Hydroxyoctanoyl-[acyl-carrier protein]. (3R)-3-Hydroxyoctanoyl-[acyl-carrier protein] + NADP+ <=> 3-Oxooctanoyl-[acp] + NADPH + H+ (R04536, EC 1.1.1.100). Catalysed by 3-oxoacyl-[acyl-carrier protein] reductase: fabG_5, fabG_8, fabG_10, ycdF_1.
11) (3R)-3-Hydroxyoctanoyl-[acyl-carrier protein] <=> trans-Oct-2-enoyl-[acp]. (3R)-3-Hydroxyoctanoyl-[acyl-carrier protein] <=> trans-Oct-2-enoyl-[acp] + H2O (R04537, EC 4.2.1.59). Catalysed by 3-hydroxyacyl-[acyl-carrier-protein] dehydratase: fabZ_1, fabZ_2, fabZ_3, fabZ_4.
12) trans-Oct-2-enoyl-[acp] <=> Octanoyl-[acp]. Octanoyl-[acp] + NAD+ <=> trans-Oct-2-enoyl-[acp] + NADH + H+ (R04958, EC 1.3.1.9). Catalysed by enoyl-[acyl-carrier protein] reductase I: fabI_1, fabI_2. Alternatively: Octanoyl-[acp] + NADP+ <=> trans-Oct-2-enoyl-[acp] + NADPH + H+ (R04959, EC 1.3.1.10). Catalysed by enoyl-[acyl-carrier protein] reductase I: fabI_1, fabI_2.
13) Octanoyl-[acp] + Malonyl-[acyl-carrier protein] <=> 3-Oxodecanoyl-[acp]. Octanoyl-[acp] + Malonyl-[acyl-carrier protein] <=> 3-Oxodecanoyl-[acp] + CO2 + Acyl-carrier protein (R04960, EC 2.3.1.179). Catalysed by 3-oxoacyl-[acyl-carrier-protein] synthase II: fabF_1, fabF_2, fabF_3, fabF_4, fabF_5, fabF_6.
14) 3-Oxodecanoyl-[acp] <=> (3R)-3-Hydroxydecanoyl-[acyl-carrier protein]. (3R)-3-Hydroxydecanoyl-[acyl-carrier protein] + NADP+ <=> 3-Oxodecanoyl-[acp] + NADPH (R04534, EC 1.1.1.100). Catalysed by 3-oxoacyl-[acyl-carrier protein] reductase: fabG_5, fabG_8, fabG_10, ycdF_1.
15) (3R)-3-Hydroxydecanoyl-[acyl-carrier protein] <=> trans-Dec-2-enoyl-[acp]. (3R)-3-Hydroxydecanoyl-[acyl-carrier protein] <=> trans-Dec-2-enoyl-[acp] + H2O (R04535, EC 4.2.1.59). Catalysed by 3-hydroxyacyl-[acyl-carrier-protein] dehydratase: fabZ_1, fabZ_2, fabZ_3, fabZ_4.
16) trans-Dec-2-enoyl-[acp] <=> Decanoyl-[acp]. Decanoyl-[acp] + NAD+ <=> trans-Dec-2-enoyl-[acp] + NADH + H+ (R04961, EC 1.3.1.9). Catalysed by enoyl-[acyl-carrier protein] reductase I: fabI_1, fabI_2. Alternatively: Decanoyl-[acp] + NADP+ <=> trans-Dec-2-enoyl-[acp] + NADPH + H+ (R04962, EC 1.3.1.10). Catalysed by enoyl-[acyl-carrier protein] reductase I: fabI_1, fabI_2.
17) Decanoyl-[acp] + Malonyl-[acyl-carrier protein] <=> 3-Oxododecanoyl-[acp]. Decanoyl-[acp] + Malonyl-[acyl-carrier protein] <=> 3-Oxododecanoyl-[acp] + CO2 + Acyl-carrier protein (R04963, EC 2.3.1.179). Catalysed by 3-oxoacyl-[acyl-carrier-protein] synthase II: fabF_1, fabF_2, fabF_3, fabF_4, fabF_5, fabF_6.
18) 3-Oxododecanoyl-[acp] <=> (3R)-3-Hydroxydodecanoyl-[acyl-carrier protein]. (3R)-3-Hydroxydodecanoyl-[acyl-carrier protein] + NADP+ <=> 3-Oxododecanoyl-[acp] + NADPH + H+ (R04964, EC 1.1.1.100). Catalysed by 3-oxoacyl-[acyl-carrier protein] reductase: fabG_5, fabG_8, fabG_10, ycdF_1.
19) (3R)-3-Hydroxydodecanoyl-[acyl-carrier protein] <=> trans-Dodec-2-enoyl-[acp]. (3R)-3-Hydroxydodecanoyl-[acyl-carrier protein] <=> trans-Dodec-2-enoyl-[acp] + H2O (R04965, EC 4.2.1.59). Catalysed by 3-hydroxyacyl-[acyl-carrier-protein] dehydratase: fabZ_1, fabZ_2, fabZ_3, fabZ_4.
20) trans-Dodec-2-enoyl-[acp] <=> Dodecanoyl-[acyl-carrier protein]. Dodecanoyl-[acyl-carrier protein] + NAD+ <=> trans-Dodec-2-enoyl-[acp] + NADH + H+ (R04724, EC 1.3.1.9). Catalysed by enoyl-[acyl-carrier protein] reductase I: fabI_1, fabI_2. Alternatively: Dodecanoyl-[acyl-carrier protein] + NADP+ <=> trans-Dodec-2-enoyl-[acp] + NADPH + H+ (R04725, EC 1.3.1.10). Catalysed by enoyl-[acyl-carrier protein] reductase I: fabI_1, fabI_2.
21) Dodecanoyl-[acyl-carrier protein] + Malonyl-[acyl-carrier protein] <=> 3-Oxotetradecanoyl-[acp]. Dodecanoyl-[acyl-carrier protein] + Malonyl-[acyl-carrier protein] <=> 3-Oxotetradecanoyl-[acp] + CO2 + Acyl-carrier protein (R04726, EC 2.3.1.179). Catalysed by 3-oxoacyl-[acyl-carrier-protein] synthase II: fabF_1, fabF_2, fabF_3, fabF_4, fabF_5, fabF_6.
22) 3-Oxotetradecanoyl-[acp] <=> (3R)-3-Hydroxytetradecanoyl-[acyl-carrier protein]. (3R)-3-Hydroxytetradecanoyl-[acyl-carrier protein] + NADP+ <=> 3-Oxotetradecanoyl-[acp] + NADPH + H+ (R04566, EC 1.1.1.100). Catalysed by 3-oxoacyl-[acyl-carrier protein] reductase: fabG_5, fabG_8, fabG_10, ycdF_1.
23) (3R)-3-Hydroxytetradecanoyl-[acyl-carrier protein] <=> trans-Tetradec-2-enoyl-[acp]. (3R)-3-Hydroxytetradecanoyl-[acyl-carrier protein] <=> trans-Tetradec-2-enoyl-[acp] + H2O (R04568, EC 4.2.1.59). Catalysed by 3-hydroxyacyl-[acyl-carrier-protein] dehydratase: fabZ_1, fabZ_2, fabZ_3, fabZ_4.
24) trans-Tetradec-2-enoyl-[acp] <=> Tetradecanoyl-[acp]. Tetradecanoyl-[acp] + NAD+ <=> trans-Tetradec-2-enoyl-[acp] + NADH + H+ (R04966, EC 1.3.1.9). Catalysed by enoyl-[acyl-carrier protein] reductase I: fabI_1, fabI_2. Alternatively: Tetradecanoyl-[acp] + NADP+ <=> trans-Tetradec-2-enoyl-[acp] + NADPH + H+ (R04967, EC 1.3.1.10). Catalysed by enoyl-[acyl-carrier protein] reductase I: fabI_1, fabI_2.
25) Tetradecanoyl-[acp] + Malonyl-[acyl-carrier protein] <=> 3-Oxohexadecanoyl-[acp]. Tetradecanoyl-[acp] + Malonyl-[acyl-carrier protein] <=> 3-Oxohexadecanoyl-[acp] + CO2 + Acyl-carrier protein (R04968, EC 2.3.1.179). Catalysed by 3-oxoacyl-[acyl-carrier-protein] synthase II: fabF_1, fabF_2, fabF_3, fabF_4, fabF_5, fabF_6.
26) 3-Oxohexadecanoyl-[acp] <=> (3R)-3-Hydroxypalmitoyl-[acyl-carrier protein]. (3R)-3-Hydroxypalmitoyl-[acyl-carrier protein] + NADP+ <=> 3-Oxohexadecanoyl-[acp] + NADPH + H+ (R04543, EC 1.1.1.100). Catalysed by 3-oxoacyl-[acyl-carrier protein] reductase: fabG_5, fabG_8, fabG_10, ycdF_1.
27) (3R)-3-Hydroxypalmitoyl-[acyl-carrier protein] <=> trans-Hexadec-2-enoyl-[acp]. (3R)-3-Hydroxypalmitoyl-[acyl-carrier protein] <=> trans-Hexadec-2-enoyl-[acp] + H2O (R04544, EC 4.2.1.59). Catalysed by 3-hydroxyacyl-[acyl-carrier-protein] dehydratase: fabZ_1, fabZ_2, fabZ_3, fabZ_4.
28) trans-Hexadec-2-enoyl-[acp] <=> Hexadecanoyl-[acp]. Hexadecanoyl-[acp] + NAD+ <=> trans-Hexadec-2-enoyl-[acp] + NADH + H+ (R04969, EC 1.3.1.9). Catalysed by enoyl-[acyl-carrier protein] reductase I: fabI_1, fabI_2. Alternatively: Hexadecanoyl-[acp] + NADP+ <=> trans-Hexadec-2-enoyl-[acp] + NADPH + H+ (R04970, EC 1.3.1.10). Catalysed by enoyl-[acyl-carrier protein] reductase I: fabI_1, fabI_2.

## Reaction sequence 2
1) beta-D-Glucose 6-phosphate <=> D-Glucono-1,5-lactone 6-phosphate. beta-D-Glucose 6-phosphate + NADP+ <=> D-Glucono-1,5-lactone 6-phosphate + NADPH + H+ (R02736, EC 1.1.1.363, 1.1.1.49). Catalysed by glucose-6-phosphate 1-dehydrogenase: zwf (Pan161_52310). Alternatively: beta-D-Glucose 6-phosphate + NAD+ <=> D-Glucono-1,5-lactone 6-phosphate + NADH + H+ (R10907, EC 1.1.1.363). Catalysed by glucose-6-phosphate 1-dehydrogenase: zwf.
2) D-Glucono-1,5-lactone 6-phosphate <=> 6-Phospho-D-gluconate. D-Glucono-1,5-lactone 6-phosphate + H2O <=> 6-Phospho-D-gluconate (R02035, EC 3.1.1.31). Catalysed by 6-phosphogluconolactonase: pgl_1 (Pan161_11640), pgl_2 (Pan161_34330), pgl_4 (Pan161_47870).
3) 6-Phospho-D-gluconate <=> D-Ribulose 5-phosphate. 6-Phospho-D-gluconate + NADP+ <=> D-Ribulose 5-phosphate + CO2 + NADPH + H+ (R01528, EC 1.1.1.44). Catalysed by 6-phosphogluconate dehydrogenase: gndA (Pan161_11730). Alternatively: 6-Phospho-D-gluconate + NAD+ <=> D-Ribulose 5-phosphate + CO2 + NADH + H+ (R10221, EC 1.1.1.343). Catalysed by 6-phosphogluconate dehydrogenase: gndA.
4) D-Ribulose 5-phosphate <=> D-Xylulose 5-phosphate (R01529, EC 5.1.3.1). Catalysed by ribulose-phosphate 3-epimerase: rpe (Pan161_09550).
5) From the product of step 3: D-Ribulose 5-phosphate <=> D-Ribose 5-phosphate. D-Ribose 5-phosphate <=> D-Ribulose 5-phosphate (R01056, EC 5.3.1.6). Catalysed by ribose 5-phosphate isomerase B: ywlF_3 (Pan161_23050), rpiB (Pan161_27330).
6) D-Ribose 5-phosphate + D-Xylulose 5-phosphate <=> Sedoheptulose 7-phosphate + D-Glyceraldehyde 3-phosphate. Sedoheptulose 7-phosphate + D-Glyceraldehyde 3-phosphate <=> D-Ribose 5-phosphate + D-Xylulose 5-phosphate (R01641, EC 2.2.1.1). Catalysed by transketolase: tkt_1 (Pan161_03800), tkt_2 (Pan161_04050), tkt_3 (Pan161_53510), dxs_2 (Pan161_54680), tktA (Pan161_54690).
7) Sedoheptulose 7-phosphate + D-Glyceraldehyde 3-phosphate <=> D-Erythrose 4-phosphate + D-Fructose 6-phosphate (R08575, EC 2.2.1.2). Catalysed by transaldolase: tal_1 (Pan161_03780), tal_2 (Pan161_04030), tal_3 (Pan161_53670).
8) D-Erythrose 4-phosphate + D-Xylulose 5-phosphate <=> D-Fructose 6-phosphate + D-Glyceraldehyde 3-phosphate. D-Fructose 6-phosphate + D-Glyceraldehyde 3-phosphate <=> D-Erythrose 4-phosphate + D-Xylulose 5-phosphate (R01067, EC 2.2.1.1). Catalysed by transketolase: tkt_1, tkt_2, tkt_3, dxs_2, tktA.
9) D-Fructose 6-phosphate <=> alpha-D-Glucose 6-phosphate. alpha-D-Glucose 6-phosphate <=> D-Fructose 6-phosphate (R13199, EC 5.3.1.9). Catalysed by glucose-6-phosphate isomerase: pgi_1 (Pan161_03790), pgi_2 (Pan161_04040), pgi_3 (Pan161_53520).
10) alpha-D-Glucose 6-phosphate <=> beta-D-Glucose 6-phosphate (R02739, EC 5.3.1.9). Catalysed by glucose-6-phosphate isomerase: pgi_1, pgi_2, pgi_3.

## Reaction sequence 3
1) Pyruvate <=> (S)-2-Acetolactate. (S)-2-Acetolactate + CO2 <=> 2 Pyruvate (R00226, EC 2.2.1.6). Catalysed by acetolactate synthase I/II/III large subunit: ilvG (Pan161_58030); acetolactate synthase I/III small subunit: ilvH (Pan161_04950).
2) (S)-2-Acetolactate <=> 3-Hydroxy-3-methyl-2-oxobutanoic acid (R05071, EC 1.1.1.86). Catalysed by ketol-acid reductoisomerase: ilvC (Pan161_04940).
3) 3-Hydroxy-3-methyl-2-oxobutanoic acid => (R)-2,3-Dihydroxy-3-methylbutanoate. (R)-2,3-Dihydroxy-3-methylbutanoate + NADP+ <=> 3-Hydroxy-3-methyl-2-oxobutanoic acid + NADPH + H+ (R04440, EC 1.1.1.86). Catalysed by ketol-acid reductoisomerase: ilvC.
* Alternative to steps 2-3: (S)-2-Acetolactate => (R)-2,3-Dihydroxy-3-methylbutanoate. (R)-2,3-Dihydroxy-3-methylbutanoate + NADP+ <=> (S)-2-Acetolactate + NADPH + H+ (R04439, EC 1.1.1.86). Catalysed by ketol-acid reductoisomerase: ilvC.
4) (R)-2,3-Dihydroxy-3-methylbutanoate <=> 3-Methyl-2-oxobutanoic acid. (R)-2,3-Dihydroxy-3-methylbutanoate <=> 3-Methyl-2-oxobutanoic acid + H2O (R04441, EC 4.2.1.9). Catalysed by dihydroxy-acid dehydratase: ilvD_1 (Pan161_36740), ilvD_2 (Pan161_56440).
5) 3-Methyl-2-oxobutanoic acid <=> L-Valine. L-Valine + 2-Oxoglutarate <=> 3-Methyl-2-oxobutanoic acid + L-Glutamate (R01214, EC 2.6.1.42). Catalysed by branched-chain amino acid aminotransferase: ilvE_1 (Pan161_02520), dat (Pan161_05480), ilvE_2 (Pan161_41430).
6) New starting compound: 2-Oxobutanoate <=> (S)-2-Aceto-2-hydroxybutanoate. Pyruvate + 2-Oxobutanoate <=> (S)-2-Aceto-2-hydroxybutanoate + CO2 (R08648, EC 2.2.1.6). Catalysed by acetolactate synthase I/II/III large subunit: ilvG; acetolactate synthase I/III small subunit: ilvH.
7) (S)-2-Aceto-2-hydroxybutanoate <=> (R)-3-Hydroxy-3-methyl-2-oxopentanoate (R05069, EC 1.1.1.86). Catalysed by ketol-acid reductoisomerase: ilvC.
8) (R)-3-Hydroxy-3-methyl-2-oxopentanoate => (R)-2,3-Dihydroxy-3-methylpentanoate. (R)-2,3-Dihydroxy-3-methylpentanoate + NADP+ <=> (R)-3-Hydroxy-3-methyl-2-oxopentanoate + NADPH + H+ (R05068, EC 1.1.1.86). Catalysed by ketol-acid reductoisomerase: ilvC.
9) (R)-2,3-Dihydroxy-3-methylpentanoate <=> (S)-3-Methyl-2-oxopentanoic acid. (R)-2,3-Dihydroxy-3-methylpentanoate <=> (S)-3-Methyl-2-oxopentanoic acid + H2O (R05070, EC 4.2.1.9). Catalysed by dihydroxy-acid dehydratase: ilvD_1, ilvD_2.
10) (S)-3-Methyl-2-oxopentanoic acid <=> L-Isoleucine. L-Isoleucine + 2-Oxoglutarate <=> (S)-3-Methyl-2-oxopentanoic acid + L-Glutamate (R02199, EC 2.6.1.42). Catalysed by branched-chain amino acid aminotransferase: ilvE_1, dat, ilvE_2.

## Reaction sequence 4
1) 5-Phospho-alpha-D-ribose 1-diphosphate + L-Glutamine <=> 5-Phosphoribosylamine. 5-Phosphoribosylamine + Diphosphate + L-Glutamate <=> L-Glutamine + 5-Phospho-alpha-D-ribose 1-diphosphate + H2O (R01072, EC 2.4.2.14). Catalysed by amidophosphoribosyltransferase: purF (Pan161_55130).
2) 5-Phosphoribosylamine <=> 5'-Phosphoribosylglycinamide. ATP + 5-Phosphoribosylamine + Glycine <=> ADP + Orthophosphate + 5'-Phosphoribosylglycinamide (R04144, EC 6.3.4.13). Catalysed by phosphoribosylamine---glycine ligase: purD (Pan161_12140).
3) 5'-Phosphoribosylglycinamide <=> 5'-Phosphoribosyl-N-formylglycinamide. 10-Formyltetrahydrofolate + 5'-Phosphoribosylglycinamide <=> Tetrahydrofolate + 5'-Phosphoribosyl-N-formylglycinamide (R04325, EC 2.1.2.2). Catalysed by phosphoribosylglycinamide formyltransferase 1: purN (Pan161_51070).
4) 5'-Phosphoribosyl-N-formylglycinamide <=> 2-(Formamido)-N1-(5'-phosphoribosyl)acetamidine. ATP + 5'-Phosphoribosyl-N-formylglycinamide + L-Glutamine + H2O <=> ADP + Orthophosphate + 2-(Formamido)-N1-(5'-phosphoribosyl)acetamidine + L-Glutamate (R04463, EC 6.3.5.3). Catalysed by phosphoribosylformylglycinamidine synthase subunit PurQ / glutaminase: purQ (Pan161_37950); phosphoribosylformylglycinamidine synthase subunit PurSL: purL (Pan161_23690).
5) 2-(Formamido)-N1-(5'-phosphoribosyl)acetamidine <=> Aminoimidazole ribotide. ATP + 2-(Formamido)-N1-(5'-phosphoribosyl)acetamidine <=> ADP + Orthophosphate + Aminoimidazole ribotide (R04208, EC 6.3.3.1). Catalysed by phosphoribosylformylglycinamidine cyclo-ligase: purM (Pan161_29520).
6) Aminoimidazole ribotide <=> 5-Carboxyamino-1-(5-phospho-D-ribosyl)imidazole. ATP + Aminoimidazole ribotide + HCO3- <=> ADP + Orthophosphate + 5-Carboxyamino-1-(5-phospho-D-ribosyl)imidazole (R07404, EC 6.3.4.18). Catalysed by 5-(carboxyamino)imidazole ribonucleotide synthase: purK (Pan161_27800).
7) 5-Carboxyamino-1-(5-phospho-D-ribosyl)imidazole <=> 1-(5-Phospho-D-ribosyl)-5-amino-4-imidazolecarboxylate (R07405, EC 5.4.99.18). Catalysed by 5-(carboxyamino)imidazole ribonucleotide mutase: purE (Pan161_27790).
8) 1-(5-Phospho-D-ribosyl)-5-amino-4-imidazolecarboxylate <=> 1-(5'-Phosphoribosyl)-5-amino-4-(N-succinocarboxamide)-imidazole. ATP + 1-(5-Phospho-D-ribosyl)-5-amino-4-imidazolecarboxylate + L-Aspartate <=> ADP + Orthophosphate + 1-(5'-Phosphoribosyl)-5-amino-4-(N-succinocarboxamide)-imidazole (R04591, EC 6.3.2.6). Catalysed by phosphoribosylaminoimidazole-succinocarboxamide synthase: purC (Pan161_28500).
9) 1-(5'-Phosphoribosyl)-5-amino-4-(N-succinocarboxamide)-imidazole <=> 1-(5'-Phosphoribosyl)-5-amino-4-imidazolecarboxamide. 1-(5'-Phosphoribosyl)-5-amino-4-(N-succinocarboxamide)-imidazole <=> Fumarate + 1-(5'-Phosphoribosyl)-5-amino-4-imidazolecarboxamide (R04559, EC 4.3.2.2). Catalysed by adenylosuccinate lyase: purB (Pan161_50630).
10) 1-(5'-Phosphoribosyl)-5-amino-4-imidazolecarboxamide <=> 1-(5'-Phosphoribosyl)-5-formamido-4-imidazolecarboxamide. 10-Formyltetrahydrofolate + 1-(5'-Phosphoribosyl)-5-amino-4-imidazolecarboxamide <=> Tetrahydrofolate + 1-(5'-Phosphoribosyl)-5-formamido-4-imidazolecarboxamide (R04560, EC 2.1.2.3). Catalysed by phosphoribosylaminoimidazolecarboxamide formyltransferase / IMP cyclohydrolase: purH (Pan161_35760).
11) 1-(5'-Phosphoribosyl)-5-formamido-4-imidazolecarboxamide <=> IMP. IMP + H2O <=> 1-(5'-Phosphoribosyl)-5-formamido-4-imidazolecarboxamide (R01127, EC 3.5.4.10). Catalysed by phosphoribosylaminoimidazolecarboxamide formyltransferase / IMP cyclohydrolase: purH.

## Reaction sequence 5 (genes listed for only part of it)
1) alpha-D-Glucose <=> alpha-D-Glucose 6-phosphate. ATP + alpha-D-Glucose <=> ADP + alpha-D-Glucose 6-phosphate (R01786, EC 2.7.1.2). Catalysed by glucokinase: glcK_1 (Pan161_48860), glcK_2 (Pan161_57380).
2) alpha-D-Glucose 6-phosphate <=> D-Fructose 6-phosphate. Reaction R13199 (pgi_1, pgi_2, pgi_3), as in step 9 of reaction sequence 2.
3) D-Fructose 6-phosphate <=> D-Fructose 1,6-bisphosphate. ATP + D-Fructose 6-phosphate <=> ADP + D-Fructose 1,6-bisphosphate (R00756, EC 2.7.1.11). Catalysed by 6-phosphofructokinase 2: pfkB (Pan161_52860); ATP-dependent phosphofructokinase / diphosphate-dependent phosphofructokinase: pfp (Pan161_03430), pfkA (Pan161_05580), pfkA1 (Pan161_11710).
4) D-Fructose 1,6-bisphosphate <=> Glycerone phosphate + D-Glyceraldehyde 3-phosphate (R01068, EC 4.1.2.13). Catalysed by fructose-bisphosphate aldolase, class II: fba (Pan161_24880); fructose-bisphosphate aldolase / 6-deoxy-5-ketofructose 1-phosphate synthase: fbaB (Pan161_52870).
5) Glycerone phosphate <=> D-Glyceraldehyde 3-phosphate. Reaction R01015.
6) D-Glyceraldehyde 3-phosphate <=> 3-Phospho-D-glyceroyl phosphate. D-Glyceraldehyde 3-phosphate + Orthophosphate + NAD+ <=> 3-Phospho-D-glyceroyl phosphate + NADH + H+ (R01061, EC 1.2.1.12). Catalysed by glyceraldehyde 3-phosphate dehydrogenase (phosphorylating): gapA (Pan161_09540).
7) 3-Phospho-D-glyceroyl phosphate <=> 3-Phospho-D-glycerate. ATP + 3-Phospho-D-glycerate <=> ADP + 3-Phospho-D-glyceroyl phosphate (R01512, EC 2.7.2.3). Catalysed by phosphoglycerate kinase: pgk (Pan161_29830).
8) 3-Phospho-D-glycerate <=> 2-Phospho-D-glycerate. 2-Phospho-D-glycerate <=> 3-Phospho-D-glycerate (R01518, EC 5.4.2.11). Catalysed by 2,3-bisphosphoglycerate-dependent phosphoglycerate mutase: gpmA (Pan161_52850).
9) 2-Phospho-D-glycerate <=> Phosphoenolpyruvate. 2-Phospho-D-glycerate <=> Phosphoenolpyruvate + H2O (R00658, EC 4.2.1.11). Catalysed by enolase 1/2/3: eno_2 (Pan161_35620), eno_3 (Pan161_52980), eno_4 (Pan161_59160).
10) Phosphoenolpyruvate <=> Pyruvate. ATP + Pyruvate <=> ADP + Phosphoenolpyruvate (R00200, EC 2.7.1.40). Catalysed by pyruvate kinase: pyk (Pan161_58370).

## Reaction sequence 6
1) L-Aspartate <=> 4-Phospho-L-aspartate. ATP + L-Aspartate <=> ADP + 4-Phospho-L-aspartate (R00480, EC 2.7.2.4). Catalysed by aspartate kinase: lysC (Pan161_10280), yclM (Pan161_17150).
2) 4-Phospho-L-aspartate <=> L-Aspartate 4-semialdehyde. L-Aspartate 4-semialdehyde + Orthophosphate + NADP+ <=> 4-Phospho-L-aspartate + NADPH + H+ (R02291, EC 1.2.1.11). Catalysed by aspartate-semialdehyde dehydrogenase: asd (Pan161_12150).
3) L-Aspartate 4-semialdehyde <=> (2S,4S)-4-Hydroxy-2,3,4,5-tetrahydrodipicolinate. L-Aspartate 4-semialdehyde + Pyruvate <=> (2S,4S)-4-Hydroxy-2,3,4,5-tetrahydrodipicolinate + H2O (R10147, EC 4.3.3.7). Catalysed by 4-hydroxy-tetrahydrodipicolinate synthase: dapA_1 (Pan161_05510), dapA_2 (Pan161_18990), dapA_3 (Pan161_19780), dapA_4 (Pan161_22990), Pan161_23540.
4) (2S,4S)-4-Hydroxy-2,3,4,5-tetrahydrodipicolinate <=> 2,3,4,5-Tetrahydrodipicolinate. 2,3,4,5-Tetrahydrodipicolinate + NAD+ + H2O <=> (2S,4S)-4-Hydroxy-2,3,4,5-tetrahydrodipicolinate + NADH + H+ (R04198, EC 1.17.1.8). Catalysed by 4-hydroxy-tetrahydrodipicolinate reductase: dapB (Pan161_29800). Alternatively: 2,3,4,5-Tetrahydrodipicolinate + NADP+ + H2O <=> (2S,4S)-4-Hydroxy-2,3,4,5-tetrahydrodipicolinate + NADPH + H+ (R04199, EC 1.17.1.8). Catalysed by 4-hydroxy-tetrahydrodipicolinate reductase: dapB.
5) 2,3,4,5-Tetrahydrodipicolinate <=> LL-2,6-Diaminoheptanedioate. LL-2,6-Diaminoheptanedioate + 2-Oxoglutarate <=> 2,3,4,5-Tetrahydrodipicolinate + L-Glutamate + H2O (R07613, EC 2.6.1.83). Catalysed by LL-diaminopimelate aminotransferase: dapL (Pan161_62430).
6) LL-2,6-Diaminoheptanedioate <=> meso-2,6-Diaminoheptanedioate (R02735, EC 5.1.1.7). Catalysed by diaminopimelate epimerase: dapF (Pan161_57440).
7) meso-2,6-Diaminoheptanedioate <=> L-Lysine. meso-2,6-Diaminoheptanedioate <=> L-Lysine + CO2 (R00451, EC 4.1.1.20). Catalysed by diaminopimelate decarboxylase: lysA_1 (Pan161_03540), lysA_2 (Pan161_12160).

## Reaction sequence 7
1) ADP <=> dADP. dADP + Thioredoxin disulfide + H2O <=> Thioredoxin + ADP (R02017, EC 1.17.4.1). Catalysed by ribonucleoside-diphosphate reductase alpha chain: nrdA (Pan161_26260); ribonucleoside-diphosphate reductase beta chain: nrdB (Pan161_26250).
2) dADP <=> dATP. ATP + dADP <=> ADP + dATP (R01137, EC 2.7.4.6). Catalysed by nucleoside-diphosphate kinase: ndk (Pan161_21780).
3) New starting compound: GDP <=> dGDP. dGDP + Thioredoxin disulfide + H2O <=> GDP + Thioredoxin (R02019, EC 1.17.4.1). Catalysed by ribonucleoside-diphosphate reductase alpha chain: nrdA; ribonucleoside-diphosphate reductase beta chain: nrdB.
4) dGDP <=> dGTP. ATP + dGDP <=> ADP + dGTP (R01857, EC 2.7.4.6). Catalysed by nucleoside-diphosphate kinase: ndk.
5) New starting compound: CDP <=> dCDP. dCDP + Thioredoxin disulfide + H2O <=> Thioredoxin + CDP (R02024, EC 1.17.4.1). Catalysed by ribonucleoside-diphosphate reductase alpha chain: nrdA; ribonucleoside-diphosphate reductase beta chain: nrdB.
6) dCDP <=> dCTP. ATP + dCDP <=> ADP + dCTP (R02326, EC 2.7.4.6). Catalysed by nucleoside-diphosphate kinase: ndk.
7) New starting compound: UDP <=> dUDP. dUDP + Thioredoxin disulfide + H2O <=> Thioredoxin + UDP (R02018, EC 1.17.4.1). Catalysed by ribonucleoside-diphosphate reductase alpha chain: nrdA; ribonucleoside-diphosphate reductase beta chain: nrdB.
8) dUDP <=> dUTP. ATP + dUDP <=> ADP + dUTP (R02331, EC 2.7.4.6). Catalysed by nucleoside-diphosphate kinase: ndk.

## Reaction sequence 8
1) GTP <=> Formamidopyrimidine nucleoside triphosphate. GTP + H2O <=> Formamidopyrimidine nucleoside triphosphate (R00428, EC 3.5.4.16). Catalysed by GTP cyclohydrolase IB: folE2 (Pan161_45270).
2) Formamidopyrimidine nucleoside triphosphate <=> 2,5-Diaminopyrimidine nucleoside triphosphate. Formamidopyrimidine nucleoside triphosphate + H2O <=> 2,5-Diaminopyrimidine nucleoside triphosphate + Formate (R05046, EC 3.5.4.16). Catalysed by GTP cyclohydrolase IB: folE2.
3) 2,5-Diaminopyrimidine nucleoside triphosphate <=> 2,5-Diamino-6-(5'-triphosphoryl-3',4'-trihydroxy-2'-oxopentyl)-amino-4-oxopyrimidine (R05048, EC 3.5.4.16). Catalysed by GTP cyclohydrolase IB: folE2.
4) 2,5-Diamino-6-(5'-triphosphoryl-3',4'-trihydroxy-2'-oxopentyl)-amino-4-oxopyrimidine <=> 7,8-Dihydroneopterin 3'-triphosphate. 7,8-Dihydroneopterin 3'-triphosphate + H2O <=> 2,5-Diamino-6-(5'-triphosphoryl-3',4'-trihydroxy-2'-oxopentyl)-amino-4-oxopyrimidine (R04639, EC 3.5.4.16). Catalysed by GTP cyclohydrolase IB: folE2.
5) 7,8-Dihydroneopterin 3'-triphosphate <=> 6-Carboxy-5,6,7,8-tetrahydropterin. 7,8-Dihydroneopterin 3'-triphosphate + H2O <=> 6-Carboxy-5,6,7,8-tetrahydropterin + Acetaldehyde + Triphosphate (R09959, EC 4.1.2.50). Catalysed by 6-pyruvoyltetrahydropterin/6-carboxytetrahydropterin synthase: queD_1 (Pan161_23560), queD_2 (Pan161_62130).
6) 6-Carboxy-5,6,7,8-tetrahydropterin <=> 7-Carboxy-7-carbaguanine. 6-Carboxy-5,6,7,8-tetrahydropterin <=> 7-Carboxy-7-carbaguanine + Ammonia (R10002, EC 4.3.99.3). Catalysed by 7-carboxy-7-deazaguanine synthase: queE (Pan161_27810).
7) 7-Carboxy-7-carbaguanine <=> 7-Cyano-7-carbaguanine. 2 ATP + Ammonia + 7-Carboxy-7-carbaguanine <=> 2 AMP + 2 Diphosphate + 7-Cyano-7-carbaguanine (R09978, EC 6.3.4.20). Catalysed by 7-cyano-7-deazaguanine synthase: queC (Pan161_37250).
8) 7-Cyano-7-carbaguanine <=> 7-Aminomethyl-7-carbaguanine. 7-Aminomethyl-7-carbaguanine + 2 NADP+ <=> 7-Cyano-7-carbaguanine + 2 NADPH + 2 H+ (R07605, EC 1.7.1.13). Catalysed by 7-cyano-7-deazaguanine reductase: queF (Pan161_06470).

## Reaction sequence 9
1) Phosphoenolpyruvate + D-Erythrose 4-phosphate <=> 2-Dehydro-3-deoxy-D-arabino-heptonate 7-phosphate. Phosphoenolpyruvate + D-Erythrose 4-phosphate + H2O <=> 2-Dehydro-3-deoxy-D-arabino-heptonate 7-phosphate + Orthophosphate (R01826, EC 2.5.1.54). Catalysed by 3-deoxy-7-phosphoheptulonate synthase: aroF_1 (Pan161_00800); 3-deoxy-7-phosphoheptulonate synthase: aroF_2 (Pan161_39900).
2) 2-Dehydro-3-deoxy-D-arabino-heptonate 7-phosphate <=> 3-Dehydroquinate. 2-Dehydro-3-deoxy-D-arabino-heptonate 7-phosphate <=> 3-Dehydroquinate + Orthophosphate (R03083, EC 4.2.3.4). Catalysed by 3-dehydroquinate synthase: aroB (Pan161_48770).
3) 3-Dehydroquinate <=> 3-Dehydroshikimate. 3-Dehydroquinate <=> 3-Dehydroshikimate + H2O (R03084, EC 4.2.1.10). Catalysed by 3-dehydroquinate dehydratase / shikimate dehydrogenase: aroE_1 (Pan161_03380).
4) 3-Dehydroshikimate <=> Shikimate. Shikimate + NADP+ <=> 3-Dehydroshikimate + NADPH + H+ (R02413, EC 1.1.1.25). Catalysed by 3-dehydroquinate dehydratase / shikimate dehydrogenase: aroE_1.
5) Shikimate <=> Shikimate 3-phosphate. ATP + Shikimate <=> ADP + Shikimate 3-phosphate (R02412, EC 2.7.1.71). Catalysed by shikimate kinase: aroK_1 (Pan161_00810), aroK_2 (Pan161_24730).
6) Shikimate 3-phosphate <=> 5-O-(1-Carboxyvinyl)-3-phosphoshikimate. Phosphoenolpyruvate + Shikimate 3-phosphate <=> Orthophosphate + 5-O-(1-Carboxyvinyl)-3-phosphoshikimate (R03460, EC 2.5.1.19). Catalysed by 3-phosphoshikimate 1-carboxyvinyltransferase: aroA (Pan161_43780).
7) 5-O-(1-Carboxyvinyl)-3-phosphoshikimate <=> Chorismate. 5-O-(1-Carboxyvinyl)-3-phosphoshikimate <=> Chorismate + Orthophosphate (R01714, EC 4.2.3.5). Catalysed by chorismate synthase: aroC (Pan161_50480).

## Reaction sequence 10 (genes listed for only part of it)
1) Oxaloacetate + Propanoyl-CoA <=> 2-Methylcitrate. 2-Methylcitrate + CoA <=> Propanoyl-CoA + Oxaloacetate + H2O (R00931, EC 2.3.3.5). Catalysed by 2-methylcitrate synthase: prpC (Pan161_04340), citZ_1 (Pan161_48080).
2) 2-Methylcitrate <=> 2-Methyl-trans-aconitate. Reaction R11263.
3) 2-Methyl-trans-aconitate <=> (Z)-But-2-ene-1,2,3-tricarboxylate. Reaction R11264.
* Alternative to steps 2-3: 2-Methylcitrate <=> (Z)-But-2-ene-1,2,3-tricarboxylate. 2-Methylcitrate <=> (Z)-But-2-ene-1,2,3-tricarboxylate + H2O (R04424, EC 4.2.1.79). Catalysed by 2-methylcitrate dehydratase: prpD (Pan161_04330).
4) (Z)-But-2-ene-1,2,3-tricarboxylate <=> (2S,3R)-3-Hydroxybutane-1,2,3-tricarboxylate. (2S,3R)-3-Hydroxybutane-1,2,3-tricarboxylate <=> (Z)-But-2-ene-1,2,3-tricarboxylate + H2O (R04425, EC 4.2.1.99). Catalysed by aconitate hydratase A / 2-methylisocitrate dehydratase: acn (Pan161_22900).
5) (2S,3R)-3-Hydroxybutane-1,2,3-tricarboxylate <=> Succinate. (2S,3R)-3-Hydroxybutane-1,2,3-tricarboxylate <=> Pyruvate + Succinate (R00409, EC 4.1.3.30). Catalysed by methylisocitrate lyase: prpB (Pan161_04350).
6) Succinate <=> Fumarate. Quinone + Succinate <=> Hydroquinone + Fumarate (R02164, EC 1.3.5.1). Catalysed by succinate dehydrogenase flavoprotein subunit: frdA (Pan161_22420); succinate dehydrogenase iron-sulfur subunit: frdB (Pan161_22410).
7) Fumarate <=> (S)-Malate. (S)-Malate <=> Fumarate + H2O (R01082, EC 4.2.1.2). Catalysed by fumarate hydratase, class II: fumC (Pan161_02270).
8) (S)-Malate <=> Oxaloacetate. (S)-Malate + NAD+ <=> Oxaloacetate + NADH + H+ (R00342, EC 1.1.1.37). Catalysed by malate dehydrogenase: mdh_2 (Pan161_37180).

## Reaction sequence 11
1) L-Glutamate <=> N-Acetyl-L-glutamate. Acetyl-CoA + L-Glutamate <=> CoA + N-Acetyl-L-glutamate (R00259, EC 2.3.1.1). Catalysed by glutamate N-acetyltransferase / amino-acid N-acetyltransferase: argJ (Pan161_22070).
2) N-Acetyl-L-glutamate <=> N-Acetyl-L-glutamate 5-phosphate. ATP + N-Acetyl-L-glutamate <=> ADP + N-Acetyl-L-glutamate 5-phosphate (R02649, EC 2.7.2.8). Catalysed by acetylglutamate kinase: argB (Pan161_39690).
3) N-Acetyl-L-glutamate 5-phosphate <=> N-Acetyl-L-glutamate 5-semialdehyde. N-Acetyl-L-glutamate 5-semialdehyde + Orthophosphate + NADP+ <=> N-Acetyl-L-glutamate 5-phosphate + NADPH + H+ (R03443, EC 1.2.1.38). Catalysed by N-acetyl-gamma-glutamyl-phosphate reductase: argC (Pan161_22080).
4) N-Acetyl-L-glutamate 5-semialdehyde <=> N-Acetylornithine. N-Acetylornithine + 2-Oxoglutarate <=> N-Acetyl-L-glutamate 5-semialdehyde + L-Glutamate (R02283, EC 2.6.1.11). Catalysed by acetylornithine/N-succinyldiaminopimelate aminotransferase: argD (Pan161_44770).
5) N-Acetylornithine <=> L-Ornithine. N-Acetylornithine + H2O <=> Acetate + L-Ornithine (R00669, EC 3.5.1.16). Catalysed by acetylornithine deacetylase: argE_1 (Pan161_09270). Alternatively: N-Acetylornithine + L-Glutamate <=> L-Ornithine + N-Acetyl-L-glutamate (R02282, EC 2.3.1.35). Catalysed by glutamate N-acetyltransferase / amino-acid N-acetyltransferase: argJ.

## Reaction sequence 12
1) 2-Oxoglutarate + Enzyme N6-(lipoyl)lysine => [Dihydrolipoyllysine-residue succinyltransferase] S-succinyldihydrolipoyllysine. 2-Oxoglutarate + Thiamin diphosphate <=> 3-Carboxy-1-hydroxypropyl-ThPP + CO2 (R00621, EC 1.2.4.2). Catalysed by 2-oxoglutarate dehydrogenase E1 component: sucA (Pan161_40370). Then: 3-Carboxy-1-hydroxypropyl-ThPP + Enzyme N6-(lipoyl)lysine <=> [Dihydrolipoyllysine-residue succinyltransferase] S-succinyldihydrolipoyllysine + Thiamin diphosphate (R03316, EC 1.2.4.2). Catalysed by 2-oxoglutarate dehydrogenase E1 component: sucA. Alternatively: 2-Oxoglutarate + Enzyme N6-(lipoyl)lysine <=> [Dihydrolipoyllysine-residue succinyltransferase] S-succinyldihydrolipoyllysine + CO2 (R01700, EC 1.2.4.2). Catalysed by 2-oxoglutarate dehydrogenase E1 component: sucA.
2) [Dihydrolipoyllysine-residue succinyltransferase] S-succinyldihydrolipoyllysine => Succinyl-CoA + Enzyme N6-(dihydrolipoyl)lysine. Succinyl-CoA + Enzyme N6-(dihydrolipoyl)lysine <=> CoA + [Dihydrolipoyllysine-residue succinyltransferase] S-succinyldihydrolipoyllysine (R02570, EC 2.3.1.61). Catalysed by 2-oxoglutarate dehydrogenase E2 component (dihydrolipoamide succinyltransferase): sucB (Pan161_45400).
3) Enzyme N6-(dihydrolipoyl)lysine <=> Enzyme N6-(lipoyl)lysine. Enzyme N6-(dihydrolipoyl)lysine + NAD+ <=> Enzyme N6-(lipoyl)lysine + NADH + H+ (R07618, EC 1.8.1.4). Catalysed by dihydrolipoyl dehydrogenase: lpdA (Pan161_37150), lpd_2 (Pan161_45410).
* Alternative to steps 1-2: 2-Oxoglutarate <=> Succinyl-CoA. 2 Reduced ferredoxin + Succinyl-CoA + CO2 + 2 H+ <=> 2 Oxidized ferredoxin + 2-Oxoglutarate + CoA (R01197, EC 1.2.7.11, 1.2.7.3). Catalysed by 2-oxoglutarate/2-oxoacid ferredoxin oxidoreductase subunit alpha: korA (Pan161_54760); 2-oxoglutarate/2-oxoacid ferredoxin oxidoreductase subunit beta: korB (Pan161_54750).
4) Succinyl-CoA <=> Succinate. ATP + Succinate + CoA <=> ADP + Orthophosphate + Succinyl-CoA (R00405, EC 6.2.1.5). Catalysed by succinyl-CoA synthetase alpha subunit: sucD_2 (Pan161_21790); succinyl-CoA synthetase beta subunit: sucC (Pan161_21800).
5) Succinate <=> Fumarate. Reaction R02164 (frdA, frdB), as in step 6 of reaction sequence 10.
6) Fumarate <=> (S)-Malate. Reaction R01082 (fumC), as in step 7 of reaction sequence 10.
7) (S)-Malate <=> Oxaloacetate. Reaction R00342 (mdh_2), as in step 8 of reaction sequence 10.

## Reaction sequence 13
1) L-Aspartate <=> Iminoaspartate. L-Aspartate + Oxygen <=> Iminoaspartate + Hydrogen peroxide (R00481, EC 1.4.3.16). Catalysed by L-aspartate oxidase: nadB (Pan161_56340).
2) Iminoaspartate <=> Quinolinate. Quinolinate + 2 H2O + Orthophosphate <=> Iminoaspartate + Glycerone phosphate (R04292, EC 2.5.1.72). Catalysed by quinolinate synthase: nadA (Pan161_05660).

Name of this pathway: Metabolic pathways - Gimesia algae
KEGG pathway gax01100
Class: Pathway map
